One subsystem of AGORA2 Paenisporosarcina sp HGH0030, a genome-scale metabolic model of Paenisporosarcina sp HGH0030, version 2.01: 4 reactions and 2 genes.
Reactions are grouped by the subsystem they have in other AGORA2 strains.

- ATP + H+ + Propionate -> Propinol adenylate + Diphosphate in the cytoplasm. Propanoate:CoA ligase (AMP-forming) irreversible, encoded by HMPREF1210_RS00400.
- Propinol adenylate + CoA <-> AMP + H+ + Propanoyl-CoA in the cytoplasm. Propinol Adenylate:Coa Ligase (AMP-Forming) Ec:6.2.1.17 Ec:6.2.1.1, encoded by HMPREF1210_RS00400.
- Isocitrate + NADP+ <-> oxalatosuccinate(3-) + H+ + NADPH in the cytoplasm. Isocitrate:NADP+ Oxidoreductase (Decarboxylating) Ec:1.1.1.42, encoded by HMPREF1210_RS00835.
- oxalatosuccinate(3-) + H+ -> 2-Oxoglutarate + CO2 in the cytoplasm. Oxalosuccinate:NADP+ Oxidoreductase (Decarboxylating) Ec:1.1.1.42, encoded by HMPREF1210_RS00835.

Genes: HMPREF1210_RS00835, HMPREF1210_RS00400

Subsystem: Unassigned